Glutathione metabolism in Klebsiella oxytoca 10 5248
Subsystem of AGORA2 Klebsiella oxytoca 10 5248, a genome-scale metabolic model of Klebsiella oxytoca 10 5248, version 2.01. It holds 8 reactions and 13 genes.
Reactions are grouped by the subsystem they have in other AGORA2 strains.

reaction | equation | compartment | EC | gene rule | PMID
(5-Glutamyl)-peptide:amino-acid 5-glutamyltransferase | L-3-Cyanoalanine + L-glutamate + H+ <=> gamma-Glutamyl-beta-cyanoalanine + H2O | cytoplasm | 2.3.2.2 | HMPREF9692_RS26350 or HMPREF9692_RS13880 | -
(5-Glutamyl)-peptide:amino-acid 5-glutamyltransferase | L-3-Cyanoalanine + L-glutamate + 2 H+ => gamma-Glutamyl-3-aminopropiononitrile + CO2 + H2O | cytoplasm | 2.3.2.2 | HMPREF9692_RS13880 or HMPREF9692_RS26350 | -
Alanyl Aminopeptidase (Cys-Gly) | L-cysteinylglycine + H2O => L-cysteine + Glycine | cytoplasm | 3.4.11.1, 3.4.11.2, 3.4.11.23, 3.4.13.-, 3.4.13.18 | HMPREF9692_RS10580 or HMPREF9692_RS19320 or HMPREF9692_RS21480 or HMPREF9692_RS14270 or HMPREF9692_RS18960 or HMPREF9692_RS15090 or HMPREF9692_RS04380 or HMPREF9692_RS15090 | -
Gamma-Glutamylcysteine Synthetase | ATP + L-cysteine + L-glutamate => ADP + gamma-L-Glutamyl-L-cysteine + H+ + phosphate | cytoplasm | 6.3.2.2 | HMPREF9692_RS03730 | -
Glutathione Synthetase | ATP + gamma-L-Glutamyl-L-cysteine + Glycine => ADP + Reduced glutathione + H+ + phosphate | cytoplasm | 6.3.2.3 | HMPREF9692_RS01635 | -
Glutathione Peroxidase | 2 Reduced glutathione + Hydrogen peroxide => Oxidized glutathione + 2 H2O | cytoplasm | 1.11.1.9 | HMPREF9692_RS08525 | -
glutathione disulfide reductase | 2 Reduced glutathione + NADP+ <=> Oxidized glutathione + H+ + NADPH | cytoplasm | 1.8.1.7 | HMPREF9692_RS25965 | -
Gamma-glutamyltransferase | L-cysteinylglycine + L-glutamate => Reduced glutathione + H2O | cytoplasm | 2.3.2.2 | HMPREF9692_RS26350 or HMPREF9692_RS13880 | -

Genes: HMPREF9692_RS26350, HMPREF9692_RS13880, HMPREF9692_RS10580, HMPREF9692_RS19320, HMPREF9692_RS21480, HMPREF9692_RS14270, HMPREF9692_RS18960, HMPREF9692_RS15090, HMPREF9692_RS04380, HMPREF9692_RS03730, HMPREF9692_RS08525, HMPREF9692_RS25965, HMPREF9692_RS01635